Nonribosomal peptide structures - Salmonella enterica subsp. enterica serovar Typhi Ty2
KEGG pathway stt01054
Organism: Salmonella enterica subsp. enterica serovar Typhi Ty2 (Prokaryotes > Bacteria > Enterobacteria > Salmonella)
The steps and any description are KEGG's general ones. This genome's genes are matched to them by orthology.
Class: Metabolism > Metabolism of terpenoids and polyketides

Genes:
  t4560: probable aspartate racemase [K01779; EC 5.1.1.13]

Compounds on the reference map, across all species:
L-Serine; Viomycin; Bleomycin B2; Microcystin LR; Gramicidin S; Pristinamycin IA; Mycosubtilin; Tyrocidine; Fengycin; Surfactin; Lichenysin D; Iturin A; Bacillomycin D; Syringomycin; Bacitracin A; Aminomalonyl-[acp]; Colibactin
